One subsystem of AGORA2 Enterobacter cloacae subsp dissolvens SDM, a genome-scale metabolic model of Enterobacter cloacae subsp dissolvens SDM, version 2.01: 3 reactions and 4 genes.

reaction | equation | compartment | EC | gene rule | PMID
2-Isopentenyl-diphosphate:ATP delta2-isopentenyltransferase | ATP + Dimethylallyl diphosphate + proton ⇌ Isopentenyladenosine-5-triphosphate + Diphosphate | cytosol | - | A3UG_RS20415 or WP_014833436.1 | -
O-Acetyl-L-serine acetate-lyase (adding N6-substituted adenine) | O-Acetyl-L-serine + trans-Zeatin ⇌ Acetate + proton + Lupinate | cytosol | - | WP_014831123.1 or WP_014831568.1 | -
2-Isopentenyl-diphosphate:ADP delta2-isopentenyltransferase | ADP + Dimethylallyl diphosphate + proton ⇌ Isopnetenyladenosine-5-diphosphate + Diphosphate | cytosol | - | WP_014833436.1 or A3UG_RS20415 | -

Subsystem: Zeatin biosynthesis